A KEGG organism pathway
Organism: Leptolyngbya sp. IPPAS B-1204 (Prokaryotes > Bacteria > Cyanobacteriota > Leptolyngbya)
Genes are placed on KEGG's reference pathway by orthology. The organism may not use every step.
Only part of this genome's gene assignments is listed here.

Genes
dnaN (EDM05_031825): DNA polymerase III subunit beta [K02338; EC 2.7.7.7]
EDM05_027010: 3'-5' exonuclease [K02342; EC 2.7.7.7]
xseA (EDM05_018195): exodeoxyribonuclease VII large subunit [K03601; EC 3.1.11.6]

This pathway is Mismatch repair - Leptolyngbya sp. IPPAS B-1204.
KEGG pathway lepi03430
Class: Genetic Information Processing > Replication and repair
